Pathway: RNA polymerase - Cyanobacterium endosymbiont of Epithemia turgida
KEGG pathway ceo03020
Organism: Cyanobacterium endosymbiont of Epithemia turgida (Prokaryotes > Bacteria > Cyanobacteriota > unclassified Cyanobacteria)
The steps and any description are KEGG's general ones. This genome's genes are matched to them by orthology.
Class: Genetic Information Processing > Transcription

[Genes]
* rpoB (ETSB_0399): DNA-directed RNA polymerase subunit beta [K03043; EC 2.7.7.6]
* rpoC2 (ETSB_0400): DNA-directed RNA polymerase subunit beta' [K03046; EC 2.7.7.6]
* rpoC1 (ETSB_1650): DNA-directed RNA polymerase subunit gamma [K03046; EC 2.7.7.6]
* rpoA (ETSB_0522): DNA-directed RNA polymerase subunit alpha [K03040; EC 2.7.7.6]
* ETSB_0175: DNA-directed RNA polymerase subunit omega [K03060; EC 2.7.7.6]
